# Cardiolipin Biosynthesis CL(18:4(6Z,9Z,12Z,15Z)/20:3(11Z,14Z,17Z)/20:5(5Z,8Z,11Z,14Z,17Z)/20:2(11Z,14Z)) (SMP0332736)

Organism: Mus musculus
Category: Metabolite Pathway / Metabolic

## Summary
Cardiolipin (CL) is an important component of the inner mitochondrial membrane where it constitutes about 20% of the total lipid composition. It is essential for the optimal function of numerous enzymes that are involved in mitochondrial energy metabolism (Wikipedia). Cardiolipin biosynthesis occurs mainly in the mitochondria, but there also exists an alternative synthesis route for CDP-diacylglycerol that takes place in the endoplasmic reticulum. This second route may supplement this pathway. All membrane-localized enzymes are coloured dark green in the image. First, dihydroxyacetone phosphate (or glycerone phosphate) from glycolysis is used by the cytosolic enzyme glycerol-3-phosphate dehydrogenase [NAD(+)] to synthesize sn-glycerol 3-phosphate. Second, the mitochondrial outer membrane enzyme glycerol-3-phosphate acyltransferase esterifies an acyl-group to the sn-1 position of sn-glycerol 3-phosphate to form 1-acyl-sn-glycerol 3-phosphate (lysophosphatidic acid or LPA). Third, the enzyme 1-acyl-sn-glycerol-3-phosphate acyltransferase converts LPA into phosphatidic acid (PA or 1,2-diacyl-sn-glycerol 3-phosphate) by esterifying an acyl-group to the sn-2 position of the glycerol backbone. PA is then transferred to the inner mitochondrial membrane to continue cardiolipin synthesis. Fourth, magnesium-dependent phosphatidate cytidylyltransferase catalyzes the conversion of PA into CDP-diacylglycerol. Fifth, CDP-diacylglycerol--glycerol-3-phosphate 3-phosphatidyltransferase synthesizes phosphatidylglycerophosphate (PGP). Sixth, phosphatidylglycerophosphatase and protein-tyrosine phosphatase dephosphorylates PGP to form phosphatidylglycerol (PG). Last, cardiolipin synthase catalyzes the synthesis of cardiolipin by transferring a phosphatidyl group from a second CDP-diacylglycerol to PG. It requires a divalent metal cation cofactor.

## Proteins
Glycerol-3-phosphate dehydrogenase [NAD(+)], cytoplasmic (Gpd1, P13707); Glycerol-3-phosphate dehydrogenase [NAD(+)], cytoplasmic (Gpd1, Q5DTS5); 1-Acyl-sn-glycerol-3-phosphate acyltransferase epsilon (Agpat5, Q9D1E8); 1-acyl-sn-glycerol-3-phosphate acyltransferase epsilon (Agpat5, Q8CGN6); Phosphatidate cytidylyltransferase 2 (Cds2, Q99L43); Phosphatidate cytidylyltransferase 2 (Cds2, Q6NSU1); CDP-diacylglycerol--glycerol-3-phosphate 3-phosphatidyltransferase, mitochondrial (Pgs1, Q8BHF7); CDP-diacylglycerol--glycerol-3-phosphate 3-phosphatidyltransferase, mitochondrial (Pgs1, Q8R4R7); Phosphatidylglycerophosphatase and protein-tyrosine phosphatase 1 (Ptpmt1, Q66GT5); Phosphatidylglycerophosphatase and protein-tyrosine phosphatase 1 (Ptpmt1, Q9D622); Glycerol-3-phosphate acyltransferase; Cardiolipin synthase

## Genes in the diagram
Gpam, Crls1

## Metabolites
Coenzyme A; Cytidine monophosphate; Cytidine triphosphate; Dihydroxyacetone phosphate; Eicosatrienoyl-CoA; Glycerol 3-phosphate; Hydrogen Ion; LysoPA(18:4(6Z,9Z,12Z,15Z)/0:0); NAD; NADH; PG(16:0/16:0); Phosphate; Pyrophosphate; Stearidonoyl-CoA; Water

## Reactions among these elements
1. Dihydroxyacetone phosphate + NADH => Glycerol 3-phosphate + NAD; catalysed by Glycerol-3-phosphate dehydrogenase [NAD(+)], cytoplasmic (Gpd1)
2. Stearidonoyl-CoA + Glycerol 3-phosphate => Coenzyme A + LysoPA(18:4(6Z,9Z,12Z,15Z)/0:0); catalysed by Glycerol-3-phosphate acyltransferase (Gpam)

## References
PMID 3027100, PMID 3755721, PMID 3015943, PMID 1721057, PMID 16682971, PMID 16141072